Terpenoid backbone biosynthesis in Cutibacterium avidum 44067
Subsystem of 1170318.3 (emmamglass/PATHGENN), a genome-scale metabolic model of Cutibacterium avidum 44067. It holds 14 reactions and 11 genes.
The model file names no subsystems; reactions are grouped by the subsystem or pathway that their identifiers have in BiGG, VMH, KEGG or MetaCyc, so a group may be only a fragment of its pathway.
Identifiers like pra:PALO_03430 are KEGG genes, often of other species, which seem to stand in for this genome's matching genes.

reaction | equation | compartment | EC | gene rule | PMID
1-Deoxy-D-xylulose-5-phosphate isomeroreductase | 2-C-methyl-D-erythritol4-phosphate + NADP ⇌ 1-deoxy-D-xylulose5-phosphate + NADPH + H+ | cytosol | 1.1.1.267 | pra:PALO_03430 | -
2-C-methyl-D-erythritol 2,4-cyclodiphosphate synthase | 2-C-methyl-D-erythritol2-4-cyclodiphosphate + CMP → 2-phospho-4--cytidine5-diphospho-2-C-methyl-D-erythritol | cytosol | 4.6.1.12 | pra:PALO_08790 | -
Cdp-Me Kinase | 4--cytidine5-diphospho-2-C-methyl-D-erythritol + ATP ⇌ ADP + H+ + 2-phospho-4--cytidine5-diphospho-2-C-methyl-D-erythritol | cytosol | 2.7.1.148 | pra:PALO_08145 | -
(E)-4-hydroxy-3-methylbut-2-en-1-yl-diphosphate:oxidized ferredoxin | 2 H+ + 2-C-methyl-D-erythritol2-4-cyclodiphosphate + 2 Reducedferredoxin ⇌ H2O + 1-Hydroxy-2-methyl-2-butenyl 4-diphosphate + 2 Oxidizedferredoxin | cytosol | 1.17.7.1 | pra:PALO_03445 | -
(E)-4-hydroxy-3-methylbut-2-en-1-yl diphosphate reductase | 1-Hydroxy-2-methyl-2-butenyl 4-diphosphate + NADH + H+ → H2O + NAD + DMAPP | cytosol | 1.17.1.2 | mtho:MOTHE_c13140 or pra:PALO_07915 | -
Isopentenylpyrophosphate Isomerase | Isopentenyldiphosphate ⇌ DMAPP | cytosol | 5.3.3.2 | pra:PALO_00525 | -
(2E,6E)-farnesyl diphosphate synthetase | Isopentenyldiphosphate + DMAPP → PPi + H+ + Geranyldiphosphate | cytosol | 2.5.1.1 | pra:PALO_07160 | -
(2E,6E)-farnesyl diphosphate synthase | Geranyldiphosphate + Isopentenyldiphosphate → Farnesyldiphosphate + PPi + H+ | cytosol | 2.5.1.10 | pra:PALO_07160 | -
Trans,Trans-Farnesyl-Diphosphate:Isopentenyl-Diphosphate Farnesyltranstransferase | Isopentenyldiphosphate + Farnesyldiphosphate → Geranylgeranyl diphosphate + PPi + H+ | cytosol | 2.5.1.29 | pra:PALO_07160 | -
Heppp Synthase | 4 Isopentenyldiphosphate + Farnesyldiphosphate → all-trans-Heptaprenyl diphosphate + 4 PPi + 4 H+ | cytosol | 2.5.1.30 | pra:PALO_01385 | -
Undecaprenyl diphosphate synthase | 8 Isopentenyldiphosphate + Farnesyldiphosphate → 8 PPi + 8 H+ + Bactoprenyl diphosphate | cytosol | 2.5.1.31 | - | -
Z-farnesyl diphosphate synthase | Isopentenyldiphosphate + Geranyldiphosphate → PPi + H+ + (2Z,6E)-Farnesyl diphosphate | cytosol | 2.5.1.68 | pra:PALO_07950 | -
(2Z,6E)-farnesyl-diphosphate:isopentenyl-diphosphate cistransferase (adding 9-11 isopentenyl units) | (2Z,6E)-Farnesyl diphosphate + Isopentenyldiphosphate ⇌ trans,polycis-Polyprenyl diphosphate + PPi + H+ | cytosol | 2.5.1.88 | actw:F7P10_35510 | -
(E)-4-hydroxy-3-methylbut-2-en-1-yl diphosphate reductase | NADPH + H+ + 1-Hydroxy-2-methyl-2-butenyl 4-diphosphate → H2O + NADP + Isopentenyldiphosphate | cytosol | 1.17.1.2 | mtho:MOTHE_c13140 or pra:PALO_07915 | -